modelSCE_EST (edkerk/pcSecYeastSpecies): Reactions with no subsystem (part 104 of 132)
Organism: Saccharomyces cerevisiae S288C
21264 reactions and 874 genes.

18686. r_YKL220C_peptide_translation
   2850 H2O + 1425 ATP + 1425 GTP + 56 Ala-tRNA(Ala) + 28 Arg-tRNA(Arg) + 29 Asn-tRNA(Asn) + 21 Asp-tRNA(Asp) + 15 Cys-tRNA(Cys) + 15 Gln-tRNA(Gln) + 31 Glu-tRNA(Glu) + 47 Gly-tRNA(Gly) + 18 His-tRNA(His) + 44 Ile-tRNA(Ile) + 71 Leu-tRNA(Leu) + 47 Lys-tRNA(Lys) + 17 Met-tRNA(Met) + 42 Phe-tRNA(Phe) + 28 Pro-tRNA(Pro) + 50 Ser-tRNA(Ser) + 42 Thr-tRNA(Thr) + 11 Trp-tRNA(Trp) + 43 Tyr-tRNA(Tyr) + 57 Val-tRNA(Val) -> 2850 H+ + 2850 phosphate + 1425 ADP + 1425 GDP + 56 tRNA(Ala) + 28 tRNA(Arg) + 29 tRNA(Asn) + 21 tRNA(Asp) + 15 tRNA(Cys) + 15 tRNA(Gln) + 31 tRNA(Glu) + 47 tRNA(Gly) + 18 tRNA(His) + 44 tRNA(Ile) + 71 tRNA(Leu) + 47 tRNA(Lys) + 17 tRNA(Met) + 42 tRNA(Phe) + 28 tRNA(Pro) + 50 tRNA(Ser) + 42 tRNA(Thr) + 11 tRNA(Trp) + 43 tRNA(Tyr) + 57 tRNA(Val) + YKL220C_peptide  (cytoplasm)

18687. r_YKR009C_peptide_translation
   3606 H2O + 1803 ATP + 1803 GTP + 79 Ala-tRNA(Ala) + 28 Arg-tRNA(Arg) + 49 Asn-tRNA(Asn) + 39 Asp-tRNA(Asp) + 6 Cys-tRNA(Cys) + 28 Gln-tRNA(Gln) + 51 Glu-tRNA(Glu) + 72 Gly-tRNA(Gly) + 18 His-tRNA(His) + 56 Ile-tRNA(Ile) + 77 Leu-tRNA(Leu) + 77 Lys-tRNA(Lys) + 13 Met-tRNA(Met) + 45 Phe-tRNA(Phe) + 39 Pro-tRNA(Pro) + 58 Ser-tRNA(Ser) + 56 Thr-tRNA(Thr) + 10 Trp-tRNA(Trp) + 29 Tyr-tRNA(Tyr) + 71 Val-tRNA(Val) -> 3606 H+ + 3606 phosphate + 1803 ADP + 1803 GDP + 79 tRNA(Ala) + 28 tRNA(Arg) + 49 tRNA(Asn) + 39 tRNA(Asp) + 6 tRNA(Cys) + 28 tRNA(Gln) + 51 tRNA(Glu) + 72 tRNA(Gly) + 18 tRNA(His) + 56 tRNA(Ile) + 77 tRNA(Leu) + 77 tRNA(Lys) + 13 tRNA(Met) + 45 tRNA(Phe) + 39 tRNA(Pro) + 58 tRNA(Ser) + 56 tRNA(Thr) + 10 tRNA(Trp) + 29 tRNA(Tyr) + 71 tRNA(Val) + YKR009C_peptide  (cytoplasm)

18688. r_YKR031C_peptide_translation
   6738 H2O + 3369 ATP + 3369 GTP + 72 Ala-tRNA(Ala) + 107 Arg-tRNA(Arg) + 126 Asn-tRNA(Asn) + 107 Asp-tRNA(Asp) + 16 Cys-tRNA(Cys) + 58 Gln-tRNA(Gln) + 130 Glu-tRNA(Glu) + 73 Gly-tRNA(Gly) + 60 His-tRNA(His) + 103 Ile-tRNA(Ile) + 168 Leu-tRNA(Leu) + 128 Lys-tRNA(Lys) + 32 Met-tRNA(Met) + 75 Phe-tRNA(Phe) + 64 Pro-tRNA(Pro) + 155 Ser-tRNA(Ser) + 70 Thr-tRNA(Thr) + 30 Trp-tRNA(Trp) + 46 Tyr-tRNA(Tyr) + 64 Val-tRNA(Val) -> 6738 H+ + 6738 phosphate + 3369 ADP + 3369 GDP + 72 tRNA(Ala) + 107 tRNA(Arg) + 126 tRNA(Asn) + 107 tRNA(Asp) + 16 tRNA(Cys) + 58 tRNA(Gln) + 130 tRNA(Glu) + 73 tRNA(Gly) + 60 tRNA(His) + 103 tRNA(Ile) + 168 tRNA(Leu) + 128 tRNA(Lys) + 32 tRNA(Met) + 75 tRNA(Phe) + 64 tRNA(Pro) + 155 tRNA(Ser) + 70 tRNA(Thr) + 30 tRNA(Trp) + 46 tRNA(Tyr) + 64 tRNA(Val) + YKR031C_peptide  (cytoplasm)

18689. r_YKR039W_peptide_translation
   2414 H2O + 1207 ATP + 1207 GTP + 54 Ala-tRNA(Ala) + 19 Arg-tRNA(Arg) + 20 Asn-tRNA(Asn) + 20 Asp-tRNA(Asp) + 6 Cys-tRNA(Cys) + 10 Gln-tRNA(Gln) + 27 Glu-tRNA(Glu) + 60 Gly-tRNA(Gly) + 8 His-tRNA(His) + 54 Ile-tRNA(Ile) + 52 Leu-tRNA(Leu) + 33 Lys-tRNA(Lys) + 16 Met-tRNA(Met) + 41 Phe-tRNA(Phe) + 26 Pro-tRNA(Pro) + 46 Ser-tRNA(Ser) + 29 Thr-tRNA(Thr) + 15 Trp-tRNA(Trp) + 19 Tyr-tRNA(Tyr) + 48 Val-tRNA(Val) -> 2414 H+ + 2414 phosphate + 1207 ADP + 1207 GDP + 54 tRNA(Ala) + 19 tRNA(Arg) + 20 tRNA(Asn) + 20 tRNA(Asp) + 6 tRNA(Cys) + 10 tRNA(Gln) + 27 tRNA(Glu) + 60 tRNA(Gly) + 8 tRNA(His) + 54 tRNA(Ile) + 52 tRNA(Leu) + 33 tRNA(Lys) + 16 tRNA(Met) + 41 tRNA(Phe) + 26 tRNA(Pro) + 46 tRNA(Ser) + 29 tRNA(Thr) + 15 tRNA(Trp) + 19 tRNA(Tyr) + 48 tRNA(Val) + YKR039W_peptide  (cytoplasm)

18690. r_YKR043C_peptide_translation
   1090 H2O + 545 ATP + 545 GTP + 13 Ala-tRNA(Ala) + 22 Arg-tRNA(Arg) + 10 Asn-tRNA(Asn) + 18 Asp-tRNA(Asp) + 4 Cys-tRNA(Cys) + 13 Gln-tRNA(Gln) + 22 Glu-tRNA(Glu) + 21 Gly-tRNA(Gly) + 9 His-tRNA(His) + 17 Ile-tRNA(Ile) + 26 Leu-tRNA(Leu) + 10 Lys-tRNA(Lys) + 5 Met-tRNA(Met) + 8 Phe-tRNA(Phe) + 14 Pro-tRNA(Pro) + 15 Ser-tRNA(Ser) + 14 Thr-tRNA(Thr) + 5 Trp-tRNA(Trp) + 10 Tyr-tRNA(Tyr) + 16 Val-tRNA(Val) -> 1090 H+ + 1090 phosphate + 545 ADP + 545 GDP + 13 tRNA(Ala) + 22 tRNA(Arg) + 10 tRNA(Asn) + 18 tRNA(Asp) + 4 tRNA(Cys) + 13 tRNA(Gln) + 22 tRNA(Glu) + 21 tRNA(Gly) + 9 tRNA(His) + 17 tRNA(Ile) + 26 tRNA(Leu) + 10 tRNA(Lys) + 5 tRNA(Met) + 8 tRNA(Phe) + 14 tRNA(Pro) + 15 tRNA(Ser) + 14 tRNA(Thr) + 5 tRNA(Trp) + 10 tRNA(Tyr) + 16 tRNA(Val) + YKR043C_peptide  (cytoplasm)

18691. r_YKR052C_peptide_translation
   1222 H2O + 611 ATP + 611 GTP + 38 Ala-tRNA(Ala) + 9 Arg-tRNA(Arg) + 14 Asn-tRNA(Asn) + 8 Asp-tRNA(Asp) + 6 Cys-tRNA(Cys) + 12 Gln-tRNA(Gln) + 14 Glu-tRNA(Glu) + 19 Gly-tRNA(Gly) + 8 His-tRNA(His) + 23 Ile-tRNA(Ile) + 25 Leu-tRNA(Leu) + 15 Lys-tRNA(Lys) + 14 Met-tRNA(Met) + 15 Phe-tRNA(Phe) + 14 Pro-tRNA(Pro) + 22 Ser-tRNA(Ser) + 22 Thr-tRNA(Thr) + 5 Trp-tRNA(Trp) + 10 Tyr-tRNA(Tyr) + 12 Val-tRNA(Val) -> 1222 H+ + 1222 phosphate + 611 ADP + 611 GDP + 38 tRNA(Ala) + 9 tRNA(Arg) + 14 tRNA(Asn) + 8 tRNA(Asp) + 6 tRNA(Cys) + 12 tRNA(Gln) + 14 tRNA(Glu) + 19 tRNA(Gly) + 8 tRNA(His) + 23 tRNA(Ile) + 25 tRNA(Leu) + 15 tRNA(Lys) + 14 tRNA(Met) + 15 tRNA(Phe) + 14 tRNA(Pro) + 22 tRNA(Ser) + 22 tRNA(Thr) + 5 tRNA(Trp) + 10 tRNA(Tyr) + 12 tRNA(Val) + YKR052C_peptide  (cytoplasm)

18692. r_YKR053C_peptide_translation
   1622 H2O + 811 ATP + 811 GTP + 17 Ala-tRNA(Ala) + 21 Arg-tRNA(Arg) + 8 Asn-tRNA(Asn) + 18 Asp-tRNA(Asp) + 11 Cys-tRNA(Cys) + 8 Gln-tRNA(Gln) + 17 Glu-tRNA(Glu) + 24 Gly-tRNA(Gly) + 14 His-tRNA(His) + 22 Ile-tRNA(Ile) + 49 Leu-tRNA(Leu) + 15 Lys-tRNA(Lys) + 10 Met-tRNA(Met) + 27 Phe-tRNA(Phe) + 18 Pro-tRNA(Pro) + 31 Ser-tRNA(Ser) + 26 Thr-tRNA(Thr) + 12 Trp-tRNA(Trp) + 20 Tyr-tRNA(Tyr) + 37 Val-tRNA(Val) -> 1622 H+ + 1622 phosphate + 811 ADP + 811 GDP + 17 tRNA(Ala) + 21 tRNA(Arg) + 8 tRNA(Asn) + 18 tRNA(Asp) + 11 tRNA(Cys) + 8 tRNA(Gln) + 17 tRNA(Glu) + 24 tRNA(Gly) + 14 tRNA(His) + 22 tRNA(Ile) + 49 tRNA(Leu) + 15 tRNA(Lys) + 10 tRNA(Met) + 27 tRNA(Phe) + 18 tRNA(Pro) + 31 tRNA(Ser) + 26 tRNA(Thr) + 12 tRNA(Trp) + 20 tRNA(Tyr) + 37 tRNA(Val) + YKR053C_peptide  (cytoplasm)

18693. r_YKR058W_peptide_translation
   2470 H2O + 1235 ATP + 1235 GTP + 29 Ala-tRNA(Ala) + 8 Arg-tRNA(Arg) + 57 Asn-tRNA(Asn) + 51 Asp-tRNA(Asp) + 5 Cys-tRNA(Cys) + 32 Gln-tRNA(Gln) + 63 Glu-tRNA(Glu) + 16 Gly-tRNA(Gly) + 10 His-tRNA(His) + 33 Ile-tRNA(Ile) + 46 Leu-tRNA(Leu) + 37 Lys-tRNA(Lys) + 9 Met-tRNA(Met) + 26 Phe-tRNA(Phe) + 35 Pro-tRNA(Pro) + 63 Ser-tRNA(Ser) + 40 Thr-tRNA(Thr) + 8 Trp-tRNA(Trp) + 18 Tyr-tRNA(Tyr) + 31 Val-tRNA(Val) -> 2470 H+ + 2470 phosphate + 1235 ADP + 1235 GDP + 29 tRNA(Ala) + 8 tRNA(Arg) + 57 tRNA(Asn) + 51 tRNA(Asp) + 5 tRNA(Cys) + 32 tRNA(Gln) + 63 tRNA(Glu) + 16 tRNA(Gly) + 10 tRNA(His) + 33 tRNA(Ile) + 46 tRNA(Leu) + 37 tRNA(Lys) + 9 tRNA(Met) + 26 tRNA(Phe) + 35 tRNA(Pro) + 63 tRNA(Ser) + 40 tRNA(Thr) + 8 tRNA(Trp) + 18 tRNA(Tyr) + 31 tRNA(Val) + YKR058W_peptide  (cytoplasm)

18694. r_YKR061W_peptide_translation
   1706 H2O + 853 ATP + 853 GTP + 17 Ala-tRNA(Ala) + 27 Arg-tRNA(Arg) + 26 Asn-tRNA(Asn) + 28 Asp-tRNA(Asp) + 10 Cys-tRNA(Cys) + 15 Gln-tRNA(Gln) + 30 Glu-tRNA(Glu) + 19 Gly-tRNA(Gly) + 7 His-tRNA(His) + 20 Ile-tRNA(Ile) + 41 Leu-tRNA(Leu) + 23 Lys-tRNA(Lys) + 12 Met-tRNA(Met) + 36 Phe-tRNA(Phe) + 14 Pro-tRNA(Pro) + 32 Ser-tRNA(Ser) + 17 Thr-tRNA(Thr) + 10 Trp-tRNA(Trp) + 26 Tyr-tRNA(Tyr) + 16 Val-tRNA(Val) -> 1706 H+ + 1706 phosphate + 853 ADP + 853 GDP + 17 tRNA(Ala) + 27 tRNA(Arg) + 26 tRNA(Asn) + 28 tRNA(Asp) + 10 tRNA(Cys) + 15 tRNA(Gln) + 30 tRNA(Glu) + 19 tRNA(Gly) + 7 tRNA(His) + 20 tRNA(Ile) + 41 tRNA(Leu) + 23 tRNA(Lys) + 12 tRNA(Met) + 36 tRNA(Phe) + 14 tRNA(Pro) + 32 tRNA(Ser) + 17 tRNA(Thr) + 10 tRNA(Trp) + 26 tRNA(Tyr) + 16 tRNA(Val) + YKR061W_peptide  (cytoplasm)

18695. r_YKR066C_peptide_translation
   1450 H2O + 725 ATP + 725 GTP + 33 Ala-tRNA(Ala) + 14 Arg-tRNA(Arg) + 23 Asn-tRNA(Asn) + 25 Asp-tRNA(Asp) + Cys-tRNA(Cys) + 11 Gln-tRNA(Gln) + 20 Glu-tRNA(Glu) + 30 Gly-tRNA(Gly) + 8 His-tRNA(His) + 9 Ile-tRNA(Ile) + 31 Leu-tRNA(Leu) + 26 Lys-tRNA(Lys) + 7 Met-tRNA(Met) + 20 Phe-tRNA(Phe) + 18 Pro-tRNA(Pro) + 26 Ser-tRNA(Ser) + 20 Thr-tRNA(Thr) + 9 Trp-tRNA(Trp) + 16 Tyr-tRNA(Tyr) + 15 Val-tRNA(Val) -> 1450 H+ + 1450 phosphate + 725 ADP + 725 GDP + 33 tRNA(Ala) + 14 tRNA(Arg) + 23 tRNA(Asn) + 25 tRNA(Asp) + tRNA(Cys) + 11 tRNA(Gln) + 20 tRNA(Glu) + 30 tRNA(Gly) + 8 tRNA(His) + 9 tRNA(Ile) + 31 tRNA(Leu) + 26 tRNA(Lys) + 7 tRNA(Met) + 20 tRNA(Phe) + 18 tRNA(Pro) + 26 tRNA(Ser) + 20 tRNA(Thr) + 9 tRNA(Trp) + 16 tRNA(Tyr) + 15 tRNA(Val) + YKR066C_peptide  (cytoplasm)

18696. r_YKR067W_peptide_translation
   2978 H2O + 1489 ATP + 1489 GTP + 47 Ala-tRNA(Ala) + 41 Arg-tRNA(Arg) + 32 Asn-tRNA(Asn) + 36 Asp-tRNA(Asp) + 8 Cys-tRNA(Cys) + 19 Gln-tRNA(Gln) + 37 Glu-tRNA(Glu) + 34 Gly-tRNA(Gly) + 16 His-tRNA(His) + 57 Ile-tRNA(Ile) + 72 Leu-tRNA(Leu) + 61 Lys-tRNA(Lys) + 11 Met-tRNA(Met) + 39 Phe-tRNA(Phe) + 41 Pro-tRNA(Pro) + 68 Ser-tRNA(Ser) + 39 Thr-tRNA(Thr) + 4 Trp-tRNA(Trp) + 27 Tyr-tRNA(Tyr) + 55 Val-tRNA(Val) -> 2978 H+ + 2978 phosphate + 1489 ADP + 1489 GDP + 47 tRNA(Ala) + 41 tRNA(Arg) + 32 tRNA(Asn) + 36 tRNA(Asp) + 8 tRNA(Cys) + 19 tRNA(Gln) + 37 tRNA(Glu) + 34 tRNA(Gly) + 16 tRNA(His) + 57 tRNA(Ile) + 72 tRNA(Leu) + 61 tRNA(Lys) + 11 tRNA(Met) + 39 tRNA(Phe) + 41 tRNA(Pro) + 68 tRNA(Ser) + 39 tRNA(Thr) + 4 tRNA(Trp) + 27 tRNA(Tyr) + 55 tRNA(Val) + YKR067W_peptide  (cytoplasm)

18697. r_YKR069W_peptide_translation
   2378 H2O + 1189 ATP + 1189 GTP + 25 Ala-tRNA(Ala) + 29 Arg-tRNA(Arg) + 23 Asn-tRNA(Asn) + 32 Asp-tRNA(Asp) + 7 Cys-tRNA(Cys) + 22 Gln-tRNA(Gln) + 44 Glu-tRNA(Glu) + 44 Gly-tRNA(Gly) + 10 His-tRNA(His) + 45 Ile-tRNA(Ile) + 62 Leu-tRNA(Leu) + 42 Lys-tRNA(Lys) + 10 Met-tRNA(Met) + 27 Phe-tRNA(Phe) + 34 Pro-tRNA(Pro) + 39 Ser-tRNA(Ser) + 35 Thr-tRNA(Thr) + 6 Trp-tRNA(Trp) + 10 Tyr-tRNA(Tyr) + 48 Val-tRNA(Val) -> 2378 H+ + 2378 phosphate + 1189 ADP + 1189 GDP + 25 tRNA(Ala) + 29 tRNA(Arg) + 23 tRNA(Asn) + 32 tRNA(Asp) + 7 tRNA(Cys) + 22 tRNA(Gln) + 44 tRNA(Glu) + 44 tRNA(Gly) + 10 tRNA(His) + 45 tRNA(Ile) + 62 tRNA(Leu) + 42 tRNA(Lys) + 10 tRNA(Met) + 27 tRNA(Phe) + 34 tRNA(Pro) + 39 tRNA(Ser) + 35 tRNA(Thr) + 6 tRNA(Trp) + 10 tRNA(Tyr) + 48 tRNA(Val) + YKR069W_peptide  (cytoplasm)

18698. r_YKR072C_peptide_translation
   2254 H2O + 1127 ATP + 1127 GTP + 28 Ala-tRNA(Ala) + 18 Arg-tRNA(Arg) + 35 Asn-tRNA(Asn) + 64 Asp-tRNA(Asp) + 3 Cys-tRNA(Cys) + 28 Gln-tRNA(Gln) + 39 Glu-tRNA(Glu) + 23 Gly-tRNA(Gly) + 8 His-tRNA(His) + 37 Ile-tRNA(Ile) + 35 Leu-tRNA(Leu) + 45 Lys-tRNA(Lys) + 17 Met-tRNA(Met) + 8 Phe-tRNA(Phe) + 37 Pro-tRNA(Pro) + 49 Ser-tRNA(Ser) + 45 Thr-tRNA(Thr) + 7 Trp-tRNA(Trp) + 6 Tyr-tRNA(Tyr) + 31 Val-tRNA(Val) -> 2254 H+ + 2254 phosphate + 1127 ADP + 1127 GDP + 28 tRNA(Ala) + 18 tRNA(Arg) + 35 tRNA(Asn) + 64 tRNA(Asp) + 3 tRNA(Cys) + 28 tRNA(Gln) + 39 tRNA(Glu) + 23 tRNA(Gly) + 8 tRNA(His) + 37 tRNA(Ile) + 35 tRNA(Leu) + 45 tRNA(Lys) + 17 tRNA(Met) + 8 tRNA(Phe) + 37 tRNA(Pro) + 49 tRNA(Ser) + 45 tRNA(Thr) + 7 tRNA(Trp) + 6 tRNA(Tyr) + 31 tRNA(Val) + YKR072C_peptide  (cytoplasm)

18699. r_YKR076W_peptide_translation
   1486 H2O + 743 ATP + 743 GTP + 19 Ala-tRNA(Ala) + 20 Arg-tRNA(Arg) + 15 Asn-tRNA(Asn) + 29 Asp-tRNA(Asp) + 3 Cys-tRNA(Cys) + 12 Gln-tRNA(Gln) + 23 Glu-tRNA(Glu) + 17 Gly-tRNA(Gly) + 14 His-tRNA(His) + 23 Ile-tRNA(Ile) + 27 Leu-tRNA(Leu) + 28 Lys-tRNA(Lys) + 4 Met-tRNA(Met) + 20 Phe-tRNA(Phe) + 14 Pro-tRNA(Pro) + 27 Ser-tRNA(Ser) + 23 Thr-tRNA(Thr) + 10 Trp-tRNA(Trp) + 20 Tyr-tRNA(Tyr) + 23 Val-tRNA(Val) -> 1486 H+ + 1486 phosphate + 743 ADP + 743 GDP + 19 tRNA(Ala) + 20 tRNA(Arg) + 15 tRNA(Asn) + 29 tRNA(Asp) + 3 tRNA(Cys) + 12 tRNA(Gln) + 23 tRNA(Glu) + 17 tRNA(Gly) + 14 tRNA(His) + 23 tRNA(Ile) + 27 tRNA(Leu) + 28 tRNA(Lys) + 4 tRNA(Met) + 20 tRNA(Phe) + 14 tRNA(Pro) + 27 tRNA(Ser) + 23 tRNA(Thr) + 10 tRNA(Trp) + 20 tRNA(Tyr) + 23 tRNA(Val) + YKR076W_peptide  (cytoplasm)

18700. r_YKR080W_peptide_translation
   1286 H2O + 643 ATP + 643 GTP + 18 Ala-tRNA(Ala) + 12 Arg-tRNA(Arg) + 26 Asn-tRNA(Asn) + 17 Asp-tRNA(Asp) + 6 Cys-tRNA(Cys) + 9 Gln-tRNA(Gln) + 24 Glu-tRNA(Glu) + 18 Gly-tRNA(Gly) + 5 His-tRNA(His) + 19 Ile-tRNA(Ile) + 33 Leu-tRNA(Leu) + 28 Lys-tRNA(Lys) + 8 Met-tRNA(Met) + 11 Phe-tRNA(Phe) + 11 Pro-tRNA(Pro) + 16 Ser-tRNA(Ser) + 15 Thr-tRNA(Thr) + Trp-tRNA(Trp) + 16 Tyr-tRNA(Tyr) + 28 Val-tRNA(Val) -> 1286 H+ + 1286 phosphate + 643 ADP + 643 GDP + 18 tRNA(Ala) + 12 tRNA(Arg) + 26 tRNA(Asn) + 17 tRNA(Asp) + 6 tRNA(Cys) + 9 tRNA(Gln) + 24 tRNA(Glu) + 18 tRNA(Gly) + 5 tRNA(His) + 19 tRNA(Ile) + 33 tRNA(Leu) + 28 tRNA(Lys) + 8 tRNA(Met) + 11 tRNA(Phe) + 11 tRNA(Pro) + 16 tRNA(Ser) + 15 tRNA(Thr) + tRNA(Trp) + 16 tRNA(Tyr) + 28 tRNA(Val) + YKR080W_peptide  (cytoplasm)

18701. r_YKR089C_peptide_translation
   3646 H2O + 1823 ATP + 1823 GTP + 38 Ala-tRNA(Ala) + 51 Arg-tRNA(Arg) + 57 Asn-tRNA(Asn) + 53 Asp-tRNA(Asp) + 9 Cys-tRNA(Cys) + 30 Gln-tRNA(Gln) + 57 Glu-tRNA(Glu) + 46 Gly-tRNA(Gly) + 23 His-tRNA(His) + 62 Ile-tRNA(Ile) + 96 Leu-tRNA(Leu) + 62 Lys-tRNA(Lys) + 23 Met-tRNA(Met) + 37 Phe-tRNA(Phe) + 41 Pro-tRNA(Pro) + 103 Ser-tRNA(Ser) + 56 Thr-tRNA(Thr) + 8 Trp-tRNA(Trp) + 22 Tyr-tRNA(Tyr) + 37 Val-tRNA(Val) -> 3646 H+ + 3646 phosphate + 1823 ADP + 1823 GDP + 38 tRNA(Ala) + 51 tRNA(Arg) + 57 tRNA(Asn) + 53 tRNA(Asp) + 9 tRNA(Cys) + 30 tRNA(Gln) + 57 tRNA(Glu) + 46 tRNA(Gly) + 23 tRNA(His) + 62 tRNA(Ile) + 96 tRNA(Leu) + 62 tRNA(Lys) + 23 tRNA(Met) + 37 tRNA(Phe) + 41 tRNA(Pro) + 103 tRNA(Ser) + 56 tRNA(Thr) + 8 tRNA(Trp) + 22 tRNA(Tyr) + 37 tRNA(Val) + YKR089C_peptide  (cytoplasm)

18702. r_YKR093W_peptide_translation
   2410 H2O + 1205 ATP + 1205 GTP + 45 Ala-tRNA(Ala) + 13 Arg-tRNA(Arg) + 25 Asn-tRNA(Asn) + 26 Asp-tRNA(Asp) + 12 Cys-tRNA(Cys) + 17 Gln-tRNA(Gln) + 34 Glu-tRNA(Glu) + 36 Gly-tRNA(Gly) + 8 His-tRNA(His) + 54 Ile-tRNA(Ile) + 43 Leu-tRNA(Leu) + 34 Lys-tRNA(Lys) + 19 Met-tRNA(Met) + 51 Phe-tRNA(Phe) + 34 Pro-tRNA(Pro) + 44 Ser-tRNA(Ser) + 32 Thr-tRNA(Thr) + 13 Trp-tRNA(Trp) + 29 Tyr-tRNA(Tyr) + 33 Val-tRNA(Val) -> 2410 H+ + 2410 phosphate + 1205 ADP + 1205 GDP + 45 tRNA(Ala) + 13 tRNA(Arg) + 25 tRNA(Asn) + 26 tRNA(Asp) + 12 tRNA(Cys) + 17 tRNA(Gln) + 34 tRNA(Glu) + 36 tRNA(Gly) + 8 tRNA(His) + 54 tRNA(Ile) + 43 tRNA(Leu) + 34 tRNA(Lys) + 19 tRNA(Met) + 51 tRNA(Phe) + 34 tRNA(Pro) + 44 tRNA(Ser) + 32 tRNA(Thr) + 13 tRNA(Trp) + 29 tRNA(Tyr) + 33 tRNA(Val) + YKR093W_peptide  (cytoplasm)

18703. r_YKR097W_peptide_translation
   2202 H2O + 1101 ATP + 1101 GTP + 43 Ala-tRNA(Ala) + 21 Arg-tRNA(Arg) + 27 Asn-tRNA(Asn) + 27 Asp-tRNA(Asp) + 10 Cys-tRNA(Cys) + 15 Gln-tRNA(Gln) + 36 Glu-tRNA(Glu) + 36 Gly-tRNA(Gly) + 16 His-tRNA(His) + 36 Ile-tRNA(Ile) + 40 Leu-tRNA(Leu) + 32 Lys-tRNA(Lys) + 15 Met-tRNA(Met) + 21 Phe-tRNA(Phe) + 31 Pro-tRNA(Pro) + 42 Ser-tRNA(Ser) + 39 Thr-tRNA(Thr) + 8 Trp-tRNA(Trp) + 22 Tyr-tRNA(Tyr) + 33 Val-tRNA(Val) -> 2202 H+ + 2202 phosphate + 1101 ADP + 1101 GDP + 43 tRNA(Ala) + 21 tRNA(Arg) + 27 tRNA(Asn) + 27 tRNA(Asp) + 10 tRNA(Cys) + 15 tRNA(Gln) + 36 tRNA(Glu) + 36 tRNA(Gly) + 16 tRNA(His) + 36 tRNA(Ile) + 40 tRNA(Leu) + 32 tRNA(Lys) + 15 tRNA(Met) + 21 tRNA(Phe) + 31 tRNA(Pro) + 42 tRNA(Ser) + 39 tRNA(Thr) + 8 tRNA(Trp) + 22 tRNA(Tyr) + 33 tRNA(Val) + YKR097W_peptide  (cytoplasm)

18704. r_YLL001W_peptide_translation
   3034 H2O + 1517 ATP + 1517 GTP + 32 Ala-tRNA(Ala) + 38 Arg-tRNA(Arg) + 44 Asn-tRNA(Asn) + 57 Asp-tRNA(Asp) + 10 Cys-tRNA(Cys) + 28 Gln-tRNA(Gln) + 54 Glu-tRNA(Glu) + 41 Gly-tRNA(Gly) + 9 His-tRNA(His) + 60 Ile-tRNA(Ile) + 91 Leu-tRNA(Leu) + 57 Lys-tRNA(Lys) + 12 Met-tRNA(Met) + 22 Phe-tRNA(Phe) + 34 Pro-tRNA(Pro) + 59 Ser-tRNA(Ser) + 43 Thr-tRNA(Thr) + Trp-tRNA(Trp) + 22 Tyr-tRNA(Tyr) + 44 Val-tRNA(Val) -> 3034 H+ + 3034 phosphate + 1517 ADP + 1517 GDP + 32 tRNA(Ala) + 38 tRNA(Arg) + 44 tRNA(Asn) + 57 tRNA(Asp) + 10 tRNA(Cys) + 28 tRNA(Gln) + 54 tRNA(Glu) + 41 tRNA(Gly) + 9 tRNA(His) + 60 tRNA(Ile) + 91 tRNA(Leu) + 57 tRNA(Lys) + 12 tRNA(Met) + 22 tRNA(Phe) + 34 tRNA(Pro) + 59 tRNA(Ser) + 43 tRNA(Thr) + tRNA(Trp) + 22 tRNA(Tyr) + 44 tRNA(Val) + YLL001W_peptide  (cytoplasm)

18705. r_YLL012W_peptide_translation
   2298 H2O + 1149 ATP + 1149 GTP + 27 Ala-tRNA(Ala) + 23 Arg-tRNA(Arg) + 37 Asn-tRNA(Asn) + 34 Asp-tRNA(Asp) + 7 Cys-tRNA(Cys) + 14 Gln-tRNA(Gln) + 38 Glu-tRNA(Glu) + 23 Gly-tRNA(Gly) + 21 His-tRNA(His) + 31 Ile-tRNA(Ile) + 58 Leu-tRNA(Leu) + 40 Lys-tRNA(Lys) + 12 Met-tRNA(Met) + 39 Phe-tRNA(Phe) + 23 Pro-tRNA(Pro) + 41 Ser-tRNA(Ser) + 30 Thr-tRNA(Thr) + 13 Trp-tRNA(Trp) + 21 Tyr-tRNA(Tyr) + 42 Val-tRNA(Val) -> 2298 H+ + 2298 phosphate + 1149 ADP + 1149 GDP + 27 tRNA(Ala) + 23 tRNA(Arg) + 37 tRNA(Asn) + 34 tRNA(Asp) + 7 tRNA(Cys) + 14 tRNA(Gln) + 38 tRNA(Glu) + 23 tRNA(Gly) + 21 tRNA(His) + 31 tRNA(Ile) + 58 tRNA(Leu) + 40 tRNA(Lys) + 12 tRNA(Met) + 39 tRNA(Phe) + 23 tRNA(Pro) + 41 tRNA(Ser) + 30 tRNA(Thr) + 13 tRNA(Trp) + 21 tRNA(Tyr) + 42 tRNA(Val) + YLL012W_peptide  (cytoplasm)

18706. r_YLL015W_peptide_translation
   6242 H2O + 3121 ATP + 3121 GTP + 77 Ala-tRNA(Ala) + 72 Arg-tRNA(Arg) + 87 Asn-tRNA(Asn) + 72 Asp-tRNA(Asp) + 17 Cys-tRNA(Cys) + 45 Gln-tRNA(Gln) + 94 Glu-tRNA(Glu) + 73 Gly-tRNA(Gly) + 16 His-tRNA(His) + 139 Ile-tRNA(Ile) + 186 Leu-tRNA(Leu) + 96 Lys-tRNA(Lys) + 40 Met-tRNA(Met) + 76 Phe-tRNA(Phe) + 57 Pro-tRNA(Pro) + 146 Ser-tRNA(Ser) + 81 Thr-tRNA(Thr) + 20 Trp-tRNA(Trp) + 61 Tyr-tRNA(Tyr) + 105 Val-tRNA(Val) -> 6242 H+ + 6242 phosphate + 3121 ADP + 3121 GDP + 77 tRNA(Ala) + 72 tRNA(Arg) + 87 tRNA(Asn) + 72 tRNA(Asp) + 17 tRNA(Cys) + 45 tRNA(Gln) + 94 tRNA(Glu) + 73 tRNA(Gly) + 16 tRNA(His) + 139 tRNA(Ile) + 186 tRNA(Leu) + 96 tRNA(Lys) + 40 tRNA(Met) + 76 tRNA(Phe) + 57 tRNA(Pro) + 146 tRNA(Ser) + 81 tRNA(Thr) + 20 tRNA(Trp) + 61 tRNA(Tyr) + 105 tRNA(Val) + YLL015W_peptide  (cytoplasm)

18707. r_YLL018C_peptide_translation
   2234 H2O + 1117 ATP + 1117 GTP + 43 Ala-tRNA(Ala) + 36 Arg-tRNA(Arg) + 16 Asn-tRNA(Asn) + 33 Asp-tRNA(Asp) + 3 Cys-tRNA(Cys) + 23 Gln-tRNA(Gln) + 57 Glu-tRNA(Glu) + 32 Gly-tRNA(Gly) + 12 His-tRNA(His) + 28 Ile-tRNA(Ile) + 56 Leu-tRNA(Leu) + 48 Lys-tRNA(Lys) + 12 Met-tRNA(Met) + 28 Phe-tRNA(Phe) + 26 Pro-tRNA(Pro) + 28 Ser-tRNA(Ser) + 25 Thr-tRNA(Thr) + Trp-tRNA(Trp) + 18 Tyr-tRNA(Tyr) + 33 Val-tRNA(Val) -> 2234 H+ + 2234 phosphate + 1117 ADP + 1117 GDP + 43 tRNA(Ala) + 36 tRNA(Arg) + 16 tRNA(Asn) + 33 tRNA(Asp) + 3 tRNA(Cys) + 23 tRNA(Gln) + 57 tRNA(Glu) + 32 tRNA(Gly) + 12 tRNA(His) + 28 tRNA(Ile) + 56 tRNA(Leu) + 48 tRNA(Lys) + 12 tRNA(Met) + 28 tRNA(Phe) + 26 tRNA(Pro) + 28 tRNA(Ser) + 25 tRNA(Thr) + tRNA(Trp) + 18 tRNA(Tyr) + 33 tRNA(Val) + YLL018C_peptide  (cytoplasm)

18708. r_YLL018C_A_peptide_translation
   398 H2O + 199 ATP + 199 GTP + 5 Ala-tRNA(Ala) + 5 Arg-tRNA(Arg) + 7 Asn-tRNA(Asn) + 9 Asp-tRNA(Asp) + 4 Cys-tRNA(Cys) + 4 Gln-tRNA(Gln) + 6 Glu-tRNA(Glu) + 7 Gly-tRNA(Gly) + 3 His-tRNA(His) + Ile-tRNA(Ile) + 11 Leu-tRNA(Leu) + 6 Lys-tRNA(Lys) + 7 Met-tRNA(Met) + Phe-tRNA(Phe) + 7 Pro-tRNA(Pro) + 6 Ser-tRNA(Ser) + 4 Thr-tRNA(Thr) + Trp-tRNA(Trp) + 4 Tyr-tRNA(Tyr) + Val-tRNA(Val) -> 398 H+ + 398 phosphate + 199 ADP + 199 GDP + 5 tRNA(Ala) + 5 tRNA(Arg) + 7 tRNA(Asn) + 9 tRNA(Asp) + 4 tRNA(Cys) + 4 tRNA(Gln) + 6 tRNA(Glu) + 7 tRNA(Gly) + 3 tRNA(His) + tRNA(Ile) + 11 tRNA(Leu) + 6 tRNA(Lys) + 7 tRNA(Met) + tRNA(Phe) + 7 tRNA(Pro) + 6 tRNA(Ser) + 4 tRNA(Thr) + tRNA(Trp) + 4 tRNA(Tyr) + tRNA(Val) + YLL018C_A_peptide  (cytoplasm)

18709. r_YLL028W_peptide_translation
   2350 H2O + 1175 ATP + 1175 GTP + 59 Ala-tRNA(Ala) + 20 Arg-tRNA(Arg) + 19 Asn-tRNA(Asn) + 18 Asp-tRNA(Asp) + 12 Cys-tRNA(Cys) + 8 Gln-tRNA(Gln) + 26 Glu-tRNA(Glu) + 48 Gly-tRNA(Gly) + 11 His-tRNA(His) + 43 Ile-tRNA(Ile) + 58 Leu-tRNA(Leu) + 21 Lys-tRNA(Lys) + 22 Met-tRNA(Met) + 40 Phe-tRNA(Phe) + 33 Pro-tRNA(Pro) + 35 Ser-tRNA(Ser) + 33 Thr-tRNA(Thr) + 9 Trp-tRNA(Trp) + 26 Tyr-tRNA(Tyr) + 46 Val-tRNA(Val) -> 2350 H+ + 2350 phosphate + 1175 ADP + 1175 GDP + 59 tRNA(Ala) + 20 tRNA(Arg) + 19 tRNA(Asn) + 18 tRNA(Asp) + 12 tRNA(Cys) + 8 tRNA(Gln) + 26 tRNA(Glu) + 48 tRNA(Gly) + 11 tRNA(His) + 43 tRNA(Ile) + 58 tRNA(Leu) + 21 tRNA(Lys) + 22 tRNA(Met) + 40 tRNA(Phe) + 33 tRNA(Pro) + 35 tRNA(Ser) + 33 tRNA(Thr) + 9 tRNA(Trp) + 26 tRNA(Tyr) + 46 tRNA(Val) + YLL028W_peptide  (cytoplasm)

18710. r_YLL031C_peptide_translation
   4074 H2O + 2037 ATP + 2037 GTP + 50 Ala-tRNA(Ala) + 28 Arg-tRNA(Arg) + 56 Asn-tRNA(Asn) + 53 Asp-tRNA(Asp) + 12 Cys-tRNA(Cys) + 35 Gln-tRNA(Gln) + 34 Glu-tRNA(Glu) + 52 Gly-tRNA(Gly) + 30 His-tRNA(His) + 107 Ile-tRNA(Ile) + 131 Leu-tRNA(Leu) + 46 Lys-tRNA(Lys) + 23 Met-tRNA(Met) + 71 Phe-tRNA(Phe) + 38 Pro-tRNA(Pro) + 77 Ser-tRNA(Ser) + 68 Thr-tRNA(Thr) + 22 Trp-tRNA(Trp) + 32 Tyr-tRNA(Tyr) + 53 Val-tRNA(Val) -> 4074 H+ + 4074 phosphate + 2037 ADP + 2037 GDP + 50 tRNA(Ala) + 28 tRNA(Arg) + 56 tRNA(Asn) + 53 tRNA(Asp) + 12 tRNA(Cys) + 35 tRNA(Gln) + 34 tRNA(Glu) + 52 tRNA(Gly) + 30 tRNA(His) + 107 tRNA(Ile) + 131 tRNA(Leu) + 46 tRNA(Lys) + 23 tRNA(Met) + 71 tRNA(Phe) + 38 tRNA(Pro) + 77 tRNA(Ser) + 68 tRNA(Thr) + 22 tRNA(Trp) + 32 tRNA(Tyr) + 53 tRNA(Val) + YLL031C_peptide  (cytoplasm)

18711. r_YLL041C_peptide_translation
   1070 H2O + 535 ATP + 535 GTP + 19 Ala-tRNA(Ala) + 15 Arg-tRNA(Arg) + 12 Asn-tRNA(Asn) + 14 Asp-tRNA(Asp) + 15 Cys-tRNA(Cys) + 14 Gln-tRNA(Gln) + 9 Glu-tRNA(Glu) + 11 Gly-tRNA(Gly) + 4 His-tRNA(His) + 14 Ile-tRNA(Ile) + 29 Leu-tRNA(Leu) + 21 Lys-tRNA(Lys) + 10 Met-tRNA(Met) + 7 Phe-tRNA(Phe) + 14 Pro-tRNA(Pro) + 17 Ser-tRNA(Ser) + 18 Thr-tRNA(Thr) + 4 Trp-tRNA(Trp) + 11 Tyr-tRNA(Tyr) + 9 Val-tRNA(Val) -> 1070 H+ + 1070 phosphate + 535 ADP + 535 GDP + 19 tRNA(Ala) + 15 tRNA(Arg) + 12 tRNA(Asn) + 14 tRNA(Asp) + 15 tRNA(Cys) + 14 tRNA(Gln) + 9 tRNA(Glu) + 11 tRNA(Gly) + 4 tRNA(His) + 14 tRNA(Ile) + 29 tRNA(Leu) + 21 tRNA(Lys) + 10 tRNA(Met) + 7 tRNA(Phe) + 14 tRNA(Pro) + 17 tRNA(Ser) + 18 tRNA(Thr) + 4 tRNA(Trp) + 11 tRNA(Tyr) + 9 tRNA(Val) + YLL041C_peptide  (cytoplasm)

18712. r_YLL043W_peptide_translation
   2682 H2O + 1341 ATP + 1341 GTP + 51 Ala-tRNA(Ala) + 29 Arg-tRNA(Arg) + 55 Asn-tRNA(Asn) + 35 Asp-tRNA(Asp) + 6 Cys-tRNA(Cys) + 25 Gln-tRNA(Gln) + 28 Glu-tRNA(Glu) + 49 Gly-tRNA(Gly) + 18 His-tRNA(His) + 29 Ile-tRNA(Ile) + 41 Leu-tRNA(Leu) + 29 Lys-tRNA(Lys) + 23 Met-tRNA(Met) + 32 Phe-tRNA(Phe) + 34 Pro-tRNA(Pro) + 69 Ser-tRNA(Ser) + 43 Thr-tRNA(Thr) + 10 Trp-tRNA(Trp) + 25 Tyr-tRNA(Tyr) + 39 Val-tRNA(Val) -> 2682 H+ + 2682 phosphate + 1341 ADP + 1341 GDP + 51 tRNA(Ala) + 29 tRNA(Arg) + 55 tRNA(Asn) + 35 tRNA(Asp) + 6 tRNA(Cys) + 25 tRNA(Gln) + 28 tRNA(Glu) + 49 tRNA(Gly) + 18 tRNA(His) + 29 tRNA(Ile) + 41 tRNA(Leu) + 29 tRNA(Lys) + 23 tRNA(Met) + 32 tRNA(Phe) + 34 tRNA(Pro) + 69 tRNA(Ser) + 43 tRNA(Thr) + 10 tRNA(Trp) + 25 tRNA(Tyr) + 39 tRNA(Val) + YLL043W_peptide  (cytoplasm)

18713. r_YLL048C_peptide_translation
   6650 H2O + 3325 ATP + 3325 GTP + 105 Ala-tRNA(Ala) + 76 Arg-tRNA(Arg) + 96 Asn-tRNA(Asn) + 78 Asp-tRNA(Asp) + 15 Cys-tRNA(Cys) + 59 Gln-tRNA(Gln) + 93 Glu-tRNA(Glu) + 78 Gly-tRNA(Gly) + 29 His-tRNA(His) + 152 Ile-tRNA(Ile) + 185 Leu-tRNA(Leu) + 101 Lys-tRNA(Lys) + 30 Met-tRNA(Met) + 98 Phe-tRNA(Phe) + 49 Pro-tRNA(Pro) + 142 Ser-tRNA(Ser) + 81 Thr-tRNA(Thr) + 27 Trp-tRNA(Trp) + 63 Tyr-tRNA(Tyr) + 105 Val-tRNA(Val) -> 6650 H+ + 6650 phosphate + 3325 ADP + 3325 GDP + 105 tRNA(Ala) + 76 tRNA(Arg) + 96 tRNA(Asn) + 78 tRNA(Asp) + 15 tRNA(Cys) + 59 tRNA(Gln) + 93 tRNA(Glu) + 78 tRNA(Gly) + 29 tRNA(His) + 152 tRNA(Ile) + 185 tRNA(Leu) + 101 tRNA(Lys) + 30 tRNA(Met) + 98 tRNA(Phe) + 49 tRNA(Pro) + 142 tRNA(Ser) + 81 tRNA(Thr) + 27 tRNA(Trp) + 63 tRNA(Tyr) + 105 tRNA(Val) + YLL048C_peptide  (cytoplasm)

18714. r_YLL051C_peptide_translation
   2854 H2O + 1427 ATP + 1427 GTP + 37 Ala-tRNA(Ala) + 28 Arg-tRNA(Arg) + 45 Asn-tRNA(Asn) + 25 Asp-tRNA(Asp) + 13 Cys-tRNA(Cys) + 16 Gln-tRNA(Gln) + 26 Glu-tRNA(Glu) + 31 Gly-tRNA(Gly) + 29 His-tRNA(His) + 67 Ile-tRNA(Ile) + 83 Leu-tRNA(Leu) + 38 Lys-tRNA(Lys) + 9 Met-tRNA(Met) + 55 Phe-tRNA(Phe) + 28 Pro-tRNA(Pro) + 62 Ser-tRNA(Ser) + 35 Thr-tRNA(Thr) + 15 Trp-tRNA(Trp) + 31 Tyr-tRNA(Tyr) + 40 Val-tRNA(Val) -> 2854 H+ + 2854 phosphate + 1427 ADP + 1427 GDP + 37 tRNA(Ala) + 28 tRNA(Arg) + 45 tRNA(Asn) + 25 tRNA(Asp) + 13 tRNA(Cys) + 16 tRNA(Gln) + 26 tRNA(Glu) + 31 tRNA(Gly) + 29 tRNA(His) + 67 tRNA(Ile) + 83 tRNA(Leu) + 38 tRNA(Lys) + 9 tRNA(Met) + 55 tRNA(Phe) + 28 tRNA(Pro) + 62 tRNA(Ser) + 35 tRNA(Thr) + 15 tRNA(Trp) + 31 tRNA(Tyr) + 40 tRNA(Val) + YLL051C_peptide  (cytoplasm)

18715. r_YLL052C_peptide_translation
   602 H2O + 301 ATP + 301 GTP + 7 Ala-tRNA(Ala) + 5 Arg-tRNA(Arg) + 8 Asn-tRNA(Asn) + 9 Asp-tRNA(Asp) + 8 Cys-tRNA(Cys) + 4 Gln-tRNA(Gln) + 8 Glu-tRNA(Glu) + 10 Gly-tRNA(Gly) + 7 His-tRNA(His) + 8 Ile-tRNA(Ile) + 9 Leu-tRNA(Leu) + 2 Lys-tRNA(Lys) + 6 Met-tRNA(Met) + 13 Phe-tRNA(Phe) + 7 Pro-tRNA(Pro) + 14 Ser-tRNA(Ser) + 7 Thr-tRNA(Thr) + 7 Trp-tRNA(Trp) + 2 Tyr-tRNA(Tyr) + 9 Val-tRNA(Val) -> 602 H+ + 602 phosphate + 301 ADP + 301 GDP + 7 tRNA(Ala) + 5 tRNA(Arg) + 8 tRNA(Asn) + 9 tRNA(Asp) + 8 tRNA(Cys) + 4 tRNA(Gln) + 8 tRNA(Glu) + 10 tRNA(Gly) + 7 tRNA(His) + 8 tRNA(Ile) + 9 tRNA(Leu) + 2 tRNA(Lys) + 6 tRNA(Met) + 13 tRNA(Phe) + 7 tRNA(Pro) + 14 tRNA(Ser) + 7 tRNA(Thr) + 7 tRNA(Trp) + 2 tRNA(Tyr) + 9 tRNA(Val) + YLL052C_peptide  (cytoplasm)

18716. r_YLL053C_peptide_translation
   614 H2O + 307 ATP + 307 GTP + 23 Ala-tRNA(Ala) + 5 Arg-tRNA(Arg) + 4 Asn-tRNA(Asn) + 2 Asp-tRNA(Asp) + 2 Cys-tRNA(Cys) + 4 Gln-tRNA(Gln) + 5 Glu-tRNA(Glu) + 15 Gly-tRNA(Gly) + 3 His-tRNA(His) + 7 Ile-tRNA(Ile) + 18 Leu-tRNA(Leu) + 5 Lys-tRNA(Lys) + 9 Met-tRNA(Met) + 8 Phe-tRNA(Phe) + 6 Pro-tRNA(Pro) + 7 Ser-tRNA(Ser) + 11 Thr-tRNA(Thr) + 5 Trp-tRNA(Trp) + 6 Tyr-tRNA(Tyr) + 8 Val-tRNA(Val) -> 614 H+ + 614 phosphate + 307 ADP + 307 GDP + 23 tRNA(Ala) + 5 tRNA(Arg) + 4 tRNA(Asn) + 2 tRNA(Asp) + 2 tRNA(Cys) + 4 tRNA(Gln) + 5 tRNA(Glu) + 15 tRNA(Gly) + 3 tRNA(His) + 7 tRNA(Ile) + 18 tRNA(Leu) + 5 tRNA(Lys) + 9 tRNA(Met) + 8 tRNA(Phe) + 6 tRNA(Pro) + 7 tRNA(Ser) + 11 tRNA(Thr) + 5 tRNA(Trp) + 6 tRNA(Tyr) + 8 tRNA(Val) + YLL053C_peptide  (cytoplasm)

18717. r_YLL057C_peptide_translation
   1654 H2O + 827 ATP + 827 GTP + 23 Ala-tRNA(Ala) + 22 Arg-tRNA(Arg) + 19 Asn-tRNA(Asn) + 28 Asp-tRNA(Asp) + Cys-tRNA(Cys) + 18 Gln-tRNA(Gln) + 28 Glu-tRNA(Glu) + 23 Gly-tRNA(Gly) + 19 His-tRNA(His) + 19 Ile-tRNA(Ile) + 40 Leu-tRNA(Leu) + 26 Lys-tRNA(Lys) + 2 Met-tRNA(Met) + 20 Phe-tRNA(Phe) + 27 Pro-tRNA(Pro) + 30 Ser-tRNA(Ser) + 21 Thr-tRNA(Thr) + 5 Trp-tRNA(Trp) + 16 Tyr-tRNA(Tyr) + 26 Val-tRNA(Val) -> 1654 H+ + 1654 phosphate + 827 ADP + 827 GDP + 23 tRNA(Ala) + 22 tRNA(Arg) + 19 tRNA(Asn) + 28 tRNA(Asp) + tRNA(Cys) + 18 tRNA(Gln) + 28 tRNA(Glu) + 23 tRNA(Gly) + 19 tRNA(His) + 19 tRNA(Ile) + 40 tRNA(Leu) + 26 tRNA(Lys) + 2 tRNA(Met) + 20 tRNA(Phe) + 27 tRNA(Pro) + 30 tRNA(Ser) + 21 tRNA(Thr) + 5 tRNA(Trp) + 16 tRNA(Tyr) + 26 tRNA(Val) + YLL057C_peptide  (cytoplasm)

18718. r_YLL058W_peptide_translation
   2306 H2O + 1153 ATP + 1153 GTP + 35 Ala-tRNA(Ala) + 25 Arg-tRNA(Arg) + 33 Asn-tRNA(Asn) + 25 Asp-tRNA(Asp) + 11 Cys-tRNA(Cys) + 11 Gln-tRNA(Gln) + 47 Glu-tRNA(Glu) + 41 Gly-tRNA(Gly) + 6 His-tRNA(His) + 24 Ile-tRNA(Ile) + 58 Leu-tRNA(Leu) + 46 Lys-tRNA(Lys) + 7 Met-tRNA(Met) + 36 Phe-tRNA(Phe) + 28 Pro-tRNA(Pro) + 46 Ser-tRNA(Ser) + 28 Thr-tRNA(Thr) + 6 Trp-tRNA(Trp) + 19 Tyr-tRNA(Tyr) + 44 Val-tRNA(Val) -> 2306 H+ + 2306 phosphate + 1153 ADP + 1153 GDP + 35 tRNA(Ala) + 25 tRNA(Arg) + 33 tRNA(Asn) + 25 tRNA(Asp) + 11 tRNA(Cys) + 11 tRNA(Gln) + 47 tRNA(Glu) + 41 tRNA(Gly) + 6 tRNA(His) + 24 tRNA(Ile) + 58 tRNA(Leu) + 46 tRNA(Lys) + 7 tRNA(Met) + 36 tRNA(Phe) + 28 tRNA(Pro) + 46 tRNA(Ser) + 28 tRNA(Thr) + 6 tRNA(Trp) + 19 tRNA(Tyr) + 44 tRNA(Val) + YLL058W_peptide  (cytoplasm)

18719. r_YLL060C_peptide_translation
   938 H2O + 469 ATP + 469 GTP + 18 Ala-tRNA(Ala) + 13 Arg-tRNA(Arg) + 7 Asn-tRNA(Asn) + 10 Asp-tRNA(Asp) + 2 Cys-tRNA(Cys) + 7 Gln-tRNA(Gln) + 18 Glu-tRNA(Glu) + 17 Gly-tRNA(Gly) + 6 His-tRNA(His) + 14 Ile-tRNA(Ile) + 24 Leu-tRNA(Leu) + 18 Lys-tRNA(Lys) + 10 Met-tRNA(Met) + 7 Phe-tRNA(Phe) + 13 Pro-tRNA(Pro) + 10 Ser-tRNA(Ser) + 12 Thr-tRNA(Thr) + 3 Trp-tRNA(Trp) + 10 Tyr-tRNA(Tyr) + 15 Val-tRNA(Val) -> 938 H+ + 938 phosphate + 469 ADP + 469 GDP + 18 tRNA(Ala) + 13 tRNA(Arg) + 7 tRNA(Asn) + 10 tRNA(Asp) + 2 tRNA(Cys) + 7 tRNA(Gln) + 18 tRNA(Glu) + 17 tRNA(Gly) + 6 tRNA(His) + 14 tRNA(Ile) + 24 tRNA(Leu) + 18 tRNA(Lys) + 10 tRNA(Met) + 7 tRNA(Phe) + 13 tRNA(Pro) + 10 tRNA(Ser) + 12 tRNA(Thr) + 3 tRNA(Trp) + 10 tRNA(Tyr) + 15 tRNA(Val) + YLL060C_peptide  (cytoplasm)

18720. r_YLL061W_peptide_translation
   2338 H2O + 1169 ATP + 1169 GTP + 44 Ala-tRNA(Ala) + 25 Arg-tRNA(Arg) + 19 Asn-tRNA(Asn) + 19 Asp-tRNA(Asp) + 17 Cys-tRNA(Cys) + 12 Gln-tRNA(Gln) + 22 Glu-tRNA(Glu) + 48 Gly-tRNA(Gly) + 8 His-tRNA(His) + 54 Ile-tRNA(Ile) + 54 Leu-tRNA(Leu) + 20 Lys-tRNA(Lys) + 17 Met-tRNA(Met) + 39 Phe-tRNA(Phe) + 21 Pro-tRNA(Pro) + 63 Ser-tRNA(Ser) + 25 Thr-tRNA(Thr) + 10 Trp-tRNA(Trp) + 26 Tyr-tRNA(Tyr) + 41 Val-tRNA(Val) -> 2338 H+ + 2338 phosphate + 1169 ADP + 1169 GDP + 44 tRNA(Ala) + 25 tRNA(Arg) + 19 tRNA(Asn) + 19 tRNA(Asp) + 17 tRNA(Cys) + 12 tRNA(Gln) + 22 tRNA(Glu) + 48 tRNA(Gly) + 8 tRNA(His) + 54 tRNA(Ile) + 54 tRNA(Leu) + 20 tRNA(Lys) + 17 tRNA(Met) + 39 tRNA(Phe) + 21 tRNA(Pro) + 63 tRNA(Ser) + 25 tRNA(Thr) + 10 tRNA(Trp) + 26 tRNA(Tyr) + 41 tRNA(Val) + YLL061W_peptide  (cytoplasm)

18721. r_YLL062C_peptide_translation
   1302 H2O + 651 ATP + 651 GTP + 15 Ala-tRNA(Ala) + 12 Arg-tRNA(Arg) + 21 Asn-tRNA(Asn) + 17 Asp-tRNA(Asp) + 4 Cys-tRNA(Cys) + 7 Gln-tRNA(Gln) + 26 Glu-tRNA(Glu) + 23 Gly-tRNA(Gly) + 8 His-tRNA(His) + 32 Ile-tRNA(Ile) + 27 Leu-tRNA(Leu) + 21 Lys-tRNA(Lys) + 8 Met-tRNA(Met) + 15 Phe-tRNA(Phe) + 17 Pro-tRNA(Pro) + 23 Ser-tRNA(Ser) + 16 Thr-tRNA(Thr) + 6 Trp-tRNA(Trp) + 12 Tyr-tRNA(Tyr) + 15 Val-tRNA(Val) -> 1302 H+ + 1302 phosphate + 651 ADP + 651 GDP + 15 tRNA(Ala) + 12 tRNA(Arg) + 21 tRNA(Asn) + 17 tRNA(Asp) + 4 tRNA(Cys) + 7 tRNA(Gln) + 26 tRNA(Glu) + 23 tRNA(Gly) + 8 tRNA(His) + 32 tRNA(Ile) + 27 tRNA(Leu) + 21 tRNA(Lys) + 8 tRNA(Met) + 15 tRNA(Phe) + 17 tRNA(Pro) + 23 tRNA(Ser) + 16 tRNA(Thr) + 6 tRNA(Trp) + 12 tRNA(Tyr) + 15 tRNA(Val) + YLL062C_peptide  (cytoplasm)

18722. r_YLR011W_peptide_translation
   770 H2O + 385 ATP + 385 GTP + 13 Ala-tRNA(Ala) + 7 Arg-tRNA(Arg) + 8 Asn-tRNA(Asn) + 11 Asp-tRNA(Asp) + 3 Cys-tRNA(Cys) + 10 Gln-tRNA(Gln) + 13 Glu-tRNA(Glu) + 12 Gly-tRNA(Gly) + 5 His-tRNA(His) + 19 Ile-tRNA(Ile) + 18 Leu-tRNA(Leu) + 13 Lys-tRNA(Lys) + 4 Met-tRNA(Met) + Phe-tRNA(Phe) + 10 Pro-tRNA(Pro) + 10 Ser-tRNA(Ser) + 6 Thr-tRNA(Thr) + 3 Trp-tRNA(Trp) + 7 Tyr-tRNA(Tyr) + 19 Val-tRNA(Val) -> 770 H+ + 770 phosphate + 385 ADP + 385 GDP + 13 tRNA(Ala) + 7 tRNA(Arg) + 8 tRNA(Asn) + 11 tRNA(Asp) + 3 tRNA(Cys) + 10 tRNA(Gln) + 13 tRNA(Glu) + 12 tRNA(Gly) + 5 tRNA(His) + 19 tRNA(Ile) + 18 tRNA(Leu) + 13 tRNA(Lys) + 4 tRNA(Met) + tRNA(Phe) + 10 tRNA(Pro) + 10 tRNA(Ser) + 6 tRNA(Thr) + 3 tRNA(Trp) + 7 tRNA(Tyr) + 19 tRNA(Val) + YLR011W_peptide  (cytoplasm)

18723. r_YLR017W_peptide_translation
   1354 H2O + 677 ATP + 677 GTP + 19 Ala-tRNA(Ala) + 15 Arg-tRNA(Arg) + 19 Asn-tRNA(Asn) + 11 Asp-tRNA(Asp) + 6 Cys-tRNA(Cys) + 9 Gln-tRNA(Gln) + 23 Glu-tRNA(Glu) + 22 Gly-tRNA(Gly) + 11 His-tRNA(His) + 24 Ile-tRNA(Ile) + 24 Leu-tRNA(Leu) + 20 Lys-tRNA(Lys) + 15 Met-tRNA(Met) + 17 Phe-tRNA(Phe) + 22 Pro-tRNA(Pro) + 25 Ser-tRNA(Ser) + 21 Thr-tRNA(Thr) + 3 Trp-tRNA(Trp) + 11 Tyr-tRNA(Tyr) + 21 Val-tRNA(Val) -> 1354 H+ + 1354 phosphate + 677 ADP + 677 GDP + 19 tRNA(Ala) + 15 tRNA(Arg) + 19 tRNA(Asn) + 11 tRNA(Asp) + 6 tRNA(Cys) + 9 tRNA(Gln) + 23 tRNA(Glu) + 22 tRNA(Gly) + 11 tRNA(His) + 24 tRNA(Ile) + 24 tRNA(Leu) + 20 tRNA(Lys) + 15 tRNA(Met) + 17 tRNA(Phe) + 22 tRNA(Pro) + 25 tRNA(Ser) + 21 tRNA(Thr) + 3 tRNA(Trp) + 11 tRNA(Tyr) + 21 tRNA(Val) + YLR017W_peptide  (cytoplasm)

18724. r_YLR020C_peptide_translation
   2158 H2O + 1079 ATP + 1079 GTP + 28 Ala-tRNA(Ala) + 26 Arg-tRNA(Arg) + 39 Asn-tRNA(Asn) + 40 Asp-tRNA(Asp) + 2 Cys-tRNA(Cys) + 15 Gln-tRNA(Gln) + 26 Glu-tRNA(Glu) + 26 Gly-tRNA(Gly) + 15 His-tRNA(His) + 31 Ile-tRNA(Ile) + 57 Leu-tRNA(Leu) + 43 Lys-tRNA(Lys) + 18 Met-tRNA(Met) + 29 Phe-tRNA(Phe) + 24 Pro-tRNA(Pro) + 36 Ser-tRNA(Ser) + 19 Thr-tRNA(Thr) + 14 Trp-tRNA(Trp) + 20 Tyr-tRNA(Tyr) + 31 Val-tRNA(Val) -> 2158 H+ + 2158 phosphate + 1079 ADP + 1079 GDP + 28 tRNA(Ala) + 26 tRNA(Arg) + 39 tRNA(Asn) + 40 tRNA(Asp) + 2 tRNA(Cys) + 15 tRNA(Gln) + 26 tRNA(Glu) + 26 tRNA(Gly) + 15 tRNA(His) + 31 tRNA(Ile) + 57 tRNA(Leu) + 43 tRNA(Lys) + 18 tRNA(Met) + 29 tRNA(Phe) + 24 tRNA(Pro) + 36 tRNA(Ser) + 19 tRNA(Thr) + 14 tRNA(Trp) + 20 tRNA(Tyr) + 31 tRNA(Val) + YLR020C_peptide  (cytoplasm)

18725. r_YLR027C_peptide_translation
   1678 H2O + 839 ATP + 839 GTP + 42 Ala-tRNA(Ala) + 13 Arg-tRNA(Arg) + 20 Asn-tRNA(Asn) + 20 Asp-tRNA(Asp) + 4 Cys-tRNA(Cys) + 19 Gln-tRNA(Gln) + 19 Glu-tRNA(Glu) + 28 Gly-tRNA(Gly) + 13 His-tRNA(His) + 24 Ile-tRNA(Ile) + 38 Leu-tRNA(Leu) + 29 Lys-tRNA(Lys) + 9 Met-tRNA(Met) + 19 Phe-tRNA(Phe) + 18 Pro-tRNA(Pro) + 29 Ser-tRNA(Ser) + 27 Thr-tRNA(Thr) + 6 Trp-tRNA(Trp) + 14 Tyr-tRNA(Tyr) + 28 Val-tRNA(Val) -> 1678 H+ + 1678 phosphate + 839 ADP + 839 GDP + 42 tRNA(Ala) + 13 tRNA(Arg) + 20 tRNA(Asn) + 20 tRNA(Asp) + 4 tRNA(Cys) + 19 tRNA(Gln) + 19 tRNA(Glu) + 28 tRNA(Gly) + 13 tRNA(His) + 24 tRNA(Ile) + 38 tRNA(Leu) + 29 tRNA(Lys) + 9 tRNA(Met) + 19 tRNA(Phe) + 18 tRNA(Pro) + 29 tRNA(Ser) + 27 tRNA(Thr) + 6 tRNA(Trp) + 14 tRNA(Tyr) + 28 tRNA(Val) + YLR027C_peptide  (cytoplasm)

18726. r_YLR028C_peptide_translation
   2370 H2O + 1185 ATP + 1185 GTP + 55 Ala-tRNA(Ala) + 25 Arg-tRNA(Arg) + 29 Asn-tRNA(Asn) + 38 Asp-tRNA(Asp) + 7 Cys-tRNA(Cys) + 24 Gln-tRNA(Gln) + 35 Glu-tRNA(Glu) + 37 Gly-tRNA(Gly) + 12 His-tRNA(His) + 33 Ile-tRNA(Ile) + 53 Leu-tRNA(Leu) + 42 Lys-tRNA(Lys) + 10 Met-tRNA(Met) + 25 Phe-tRNA(Phe) + 27 Pro-tRNA(Pro) + 40 Ser-tRNA(Ser) + 25 Thr-tRNA(Thr) + 5 Trp-tRNA(Trp) + 19 Tyr-tRNA(Tyr) + 51 Val-tRNA(Val) -> 2370 H+ + 2370 phosphate + 1185 ADP + 1185 GDP + 55 tRNA(Ala) + 25 tRNA(Arg) + 29 tRNA(Asn) + 38 tRNA(Asp) + 7 tRNA(Cys) + 24 tRNA(Gln) + 35 tRNA(Glu) + 37 tRNA(Gly) + 12 tRNA(His) + 33 tRNA(Ile) + 53 tRNA(Leu) + 42 tRNA(Lys) + 10 tRNA(Met) + 25 tRNA(Phe) + 27 tRNA(Pro) + 40 tRNA(Ser) + 25 tRNA(Thr) + 5 tRNA(Trp) + 19 tRNA(Tyr) + 51 tRNA(Val) + YLR028C_peptide  (cytoplasm)

18727. r_YLR038C_peptide_translation
   338 H2O + 169 ATP + 169 GTP + 5 Ala-tRNA(Ala) + 2 Arg-tRNA(Arg) + 5 Asn-tRNA(Asn) + 9 Asp-tRNA(Asp) + 4 Cys-tRNA(Cys) + 6 Gln-tRNA(Gln) + 4 Glu-tRNA(Glu) + 4 Gly-tRNA(Gly) + 3 His-tRNA(His) + 3 Ile-tRNA(Ile) + 3 Leu-tRNA(Leu) + 7 Lys-tRNA(Lys) + 3 Met-tRNA(Met) + 5 Phe-tRNA(Phe) + 4 Pro-tRNA(Pro) + 3 Ser-tRNA(Ser) + 3 Thr-tRNA(Thr) + 4 Trp-tRNA(Trp) + 3 Tyr-tRNA(Tyr) + 4 Val-tRNA(Val) -> 338 H+ + 338 phosphate + 169 ADP + 169 GDP + 5 tRNA(Ala) + 2 tRNA(Arg) + 5 tRNA(Asn) + 9 tRNA(Asp) + 4 tRNA(Cys) + 6 tRNA(Gln) + 4 tRNA(Glu) + 4 tRNA(Gly) + 3 tRNA(His) + 3 tRNA(Ile) + 3 tRNA(Leu) + 7 tRNA(Lys) + 3 tRNA(Met) + 5 tRNA(Phe) + 4 tRNA(Pro) + 3 tRNA(Ser) + 3 tRNA(Thr) + 4 tRNA(Trp) + 3 tRNA(Tyr) + 4 tRNA(Val) + YLR038C_peptide  (cytoplasm)

18728. r_YLR043C_peptide_translation
   418 H2O + 209 ATP + 209 GTP + 16 Ala-tRNA(Ala) + 4 Asn-tRNA(Asn) + 7 Asp-tRNA(Asp) + 2 Cys-tRNA(Cys) + 6 Gln-tRNA(Gln) + 6 Glu-tRNA(Glu) + 4 Gly-tRNA(Gly) + 5 Ile-tRNA(Ile) + 6 Leu-tRNA(Leu) + 10 Lys-tRNA(Lys) + 5 Met-tRNA(Met) + 6 Phe-tRNA(Phe) + 5 Pro-tRNA(Pro) + 4 Ser-tRNA(Ser) + 4 Thr-tRNA(Thr) + Trp-tRNA(Trp) + 3 Tyr-tRNA(Tyr) + 10 Val-tRNA(Val) -> 418 H+ + 418 phosphate + 209 ADP + 209 GDP + 16 tRNA(Ala) + 4 tRNA(Asn) + 7 tRNA(Asp) + 2 tRNA(Cys) + 6 tRNA(Gln) + 6 tRNA(Glu) + 4 tRNA(Gly) + 5 tRNA(Ile) + 6 tRNA(Leu) + 10 tRNA(Lys) + 5 tRNA(Met) + 6 tRNA(Phe) + 5 tRNA(Pro) + 4 tRNA(Ser) + 4 tRNA(Thr) + tRNA(Trp) + 3 tRNA(Tyr) + 10 tRNA(Val) + YLR043C_peptide  (cytoplasm)

18729. r_YLR044C_peptide_translation
   2258 H2O + 1129 ATP + 1129 GTP + 54 Ala-tRNA(Ala) + 15 Arg-tRNA(Arg) + 29 Asn-tRNA(Asn) + 29 Asp-tRNA(Asp) + 4 Cys-tRNA(Cys) + 22 Gln-tRNA(Gln) + 30 Glu-tRNA(Glu) + 42 Gly-tRNA(Gly) + 12 His-tRNA(His) + 37 Ile-tRNA(Ile) + 54 Leu-tRNA(Leu) + 35 Lys-tRNA(Lys) + 14 Met-tRNA(Met) + 23 Phe-tRNA(Phe) + 26 Pro-tRNA(Pro) + 30 Ser-tRNA(Ser) + 44 Thr-tRNA(Thr) + 7 Trp-tRNA(Trp) + 17 Tyr-tRNA(Tyr) + 40 Val-tRNA(Val) -> 2258 H+ + 2258 phosphate + 1129 ADP + 1129 GDP + 54 tRNA(Ala) + 15 tRNA(Arg) + 29 tRNA(Asn) + 29 tRNA(Asp) + 4 tRNA(Cys) + 22 tRNA(Gln) + 30 tRNA(Glu) + 42 tRNA(Gly) + 12 tRNA(His) + 37 tRNA(Ile) + 54 tRNA(Leu) + 35 tRNA(Lys) + 14 tRNA(Met) + 23 tRNA(Phe) + 26 tRNA(Pro) + 30 tRNA(Ser) + 44 tRNA(Thr) + 7 tRNA(Trp) + 17 tRNA(Tyr) + 40 tRNA(Val) + YLR044C_peptide  (cytoplasm)

18730. r_YLR047C_peptide_translation
   2750 H2O + 1375 ATP + 1375 GTP + 28 Ala-tRNA(Ala) + 41 Arg-tRNA(Arg) + 36 Asn-tRNA(Asn) + 30 Asp-tRNA(Asp) + 12 Cys-tRNA(Cys) + 16 Gln-tRNA(Gln) + 26 Glu-tRNA(Glu) + 33 Gly-tRNA(Gly) + 29 His-tRNA(His) + 59 Ile-tRNA(Ile) + 80 Leu-tRNA(Leu) + 33 Lys-tRNA(Lys) + 11 Met-tRNA(Met) + 41 Phe-tRNA(Phe) + 39 Pro-tRNA(Pro) + 55 Ser-tRNA(Ser) + 39 Thr-tRNA(Thr) + 11 Trp-tRNA(Trp) + 29 Tyr-tRNA(Tyr) + 39 Val-tRNA(Val) -> 2750 H+ + 2750 phosphate + 1375 ADP + 1375 GDP + 28 tRNA(Ala) + 41 tRNA(Arg) + 36 tRNA(Asn) + 30 tRNA(Asp) + 12 tRNA(Cys) + 16 tRNA(Gln) + 26 tRNA(Glu) + 33 tRNA(Gly) + 29 tRNA(His) + 59 tRNA(Ile) + 80 tRNA(Leu) + 33 tRNA(Lys) + 11 tRNA(Met) + 41 tRNA(Phe) + 39 tRNA(Pro) + 55 tRNA(Ser) + 39 tRNA(Thr) + 11 tRNA(Trp) + 29 tRNA(Tyr) + 39 tRNA(Val) + YLR047C_peptide  (cytoplasm)

18731. r_YLR056W_peptide_translation
   1466 H2O + 733 ATP + 733 GTP + 18 Ala-tRNA(Ala) + 14 Arg-tRNA(Arg) + 20 Asn-tRNA(Asn) + 20 Asp-tRNA(Asp) + 4 Cys-tRNA(Cys) + 8 Gln-tRNA(Gln) + 14 Glu-tRNA(Glu) + 14 Gly-tRNA(Gly) + 18 His-tRNA(His) + 19 Ile-tRNA(Ile) + 44 Leu-tRNA(Leu) + 20 Lys-tRNA(Lys) + 10 Met-tRNA(Met) + 26 Phe-tRNA(Phe) + 17 Pro-tRNA(Pro) + 25 Ser-tRNA(Ser) + 18 Thr-tRNA(Thr) + 10 Trp-tRNA(Trp) + 20 Tyr-tRNA(Tyr) + 27 Val-tRNA(Val) -> 1466 H+ + 1466 phosphate + 733 ADP + 733 GDP + 18 tRNA(Ala) + 14 tRNA(Arg) + 20 tRNA(Asn) + 20 tRNA(Asp) + 4 tRNA(Cys) + 8 tRNA(Gln) + 14 tRNA(Glu) + 14 tRNA(Gly) + 18 tRNA(His) + 19 tRNA(Ile) + 44 tRNA(Leu) + 20 tRNA(Lys) + 10 tRNA(Met) + 26 tRNA(Phe) + 17 tRNA(Pro) + 25 tRNA(Ser) + 18 tRNA(Thr) + 10 tRNA(Trp) + 20 tRNA(Tyr) + 27 tRNA(Val) + YLR056W_peptide  (cytoplasm)